Drug metabolism in Homo sapiens (part 4 of 4)
Subsystem of blankName (QuantitativeBiology/ai-hackathon-humangem), a genome-scale metabolic model of Homo sapiens. It holds 572 reactions and 55 genes.

- H+ + NADPH + O2 + acetaminophen/paracetamol => H2O + NADP+ + 3-hydroxy-acetaminophen in the endoplasmic reticulum. oxidation of acetaminophen to 3-OH-acetaminophen in hepatocytes (EC 1.14.13.-), encoded by CYP2E1 or CYP2A6. PMID 27147854, 11095574.
- ATP [cytosol] + H2O [cytosol] + 4-beta-OH-gliclazide [cytosol] => ADP [cytosol] + H+ [cytosol] + Pi [cytosol] + 4-beta-OH-gliclazide [extracellular]. excretion of 4-beta-OH-gliclazide into bile, no gene assigned. PMID 1794262.
- 4-beta-OH-gliclazide [cytosol] <=> 4-beta-OH-gliclazide [extracellular]. excretion of 4-beta-OH-gliclazide into hepatic vein, no gene assigned. PMID 8825191.
- H+ + NADPH + O2 + Gliclazide => H2O + NADP+ + 4-beta-OH-gliclazide in the endoplasmic reticulum. oxidation of gliclazide to 4-beta-OH-gliclazide in hepatocytes, no gene assigned. PMID 18204476, 1794262, 17517049, 8825191, 3984386.
- 4-beta-OH-gliclazide [endoplasmic reticulum] <=> 4-beta-OH-gliclazide [cytosol]. 4BHGLZitr, no gene assigned.
- 4-OH-midazolam-glucuronide [cytosol] <=> 4-OH-midazolam-glucuronide [extracellular]. efflux of 4-OH-midazolam-glucuronide into hepatic vein, no gene assigned. PMID 18256203, 7199324.
- UDP-glucuronate + 4-OH-midazolam => H+ + UDP + 4-OH-midazolam-glucuronide in the endoplasmic reticulum. glucuronidation of 4-OH-midazolam in enterocytes, encoded by UGT2B4 or UGT2B7 or UGT1A4. PMID 8689807, 3196361, 8185679, 18256203, 17998299.
- 4-OH-midazolam-glucuronide [endoplasmic reticulum] <=> 4-OH-midazolam-glucuronide [cytosol]. 4HMDGLUCitr, no gene assigned.
- H+ + NADPH + O2 + Midazolam => H2O + NADP+ + 4-OH-midazolam in the endoplasmic reticulum. oxidation of midazolam to 4-OH-midazolam in hepatocytes (EC 1.14.13.-, 1.14.14.1), encoded by CYP3A5 or CYP3A4. PMID 8689807, 3196361, 8185679, 18256203, 17635335.
- 4-OH-midazolam [endoplasmic reticulum] <=> 4-OH-midazolam [cytosol]. 4OHMDZitr, no gene assigned.
- 4-OH-midazolam [cytosol] <=> 4-OH-midazolam [extracellular]. efflux of 4-OH-midazolam into hepatic vein, no gene assigned. PMID 18256203, 7199324.
- ATP [cytosol] + H2O [cytosol] + 6-alpha-OH-gliclazide [cytosol] => ADP [cytosol] + H+ [cytosol] + Pi [cytosol] + 6-alpha-OH-gliclazide [extracellular]. excretion of 6-alpha-OH-gliclazide into bile, no gene assigned. PMID 1794262.
- 6-alpha-OH-gliclazide [cytosol] <=> 6-alpha-OH-gliclazide [extracellular]. excretion of 6-alpha-OH-gliclazide into hepatic vein, no gene assigned. PMID 8825191.
- H+ + NADPH + O2 + Gliclazide => H2O + NADP+ + 6-alpha-OH-gliclazide in the endoplasmic reticulum. oxidation of gliclazide to 6-alpha-OH-gliclazide in hepatocytes, no gene assigned. PMID 18204476, 1794262, 17517049, 8825191, 3984386.
- 6-alpha-OH-gliclazide [endoplasmic reticulum] <=> 6-alpha-OH-gliclazide [cytosol]. 6AHGLZitr, no gene assigned.
- ATP [cytosol] + H2O [cytosol] + 6-beta-OH-gliclazide [cytosol] => ADP [cytosol] + H+ [cytosol] + Pi [cytosol] + 6-beta-OH-gliclazide [extracellular]. excretion of 6-beta-OH-gliclazide into bile, no gene assigned. PMID 1794262.
- 6-beta-OH-gliclazide [cytosol] <=> 6-beta-OH-gliclazide [extracellular]. excretion of 6-beta-OH-gliclazide into hepatic vein, no gene assigned. PMID 8825191.
- ATP [cytosol] + H2O [cytosol] + 6-beta-OH-gliclazide-glucuronide [cytosol] => ADP [cytosol] + H+ [cytosol] + Pi [cytosol] + 6-beta-OH-gliclazide-glucuronide [extracellular]. excretion of 6-beta-OH-gliclazide-glucuronide into bile, no gene assigned. PMID 1794262.
- 6-beta-OH-gliclazide-glucuronide [cytosol] <=> 6-beta-OH-gliclazide-glucuronide [extracellular]. excretion of 6-beta-OH-gliclazide-glucuronide into hepatic vein, no gene assigned. PMID 8825191.
- UDP-glucuronate + 6-beta-OH-gliclazide => H+ + UDP + 6-beta-OH-gliclazide-glucuronide in the endoplasmic reticulum. glucuronidation of 6-beta-OH-gliclazide-glucuronide in hepatocytes, no gene assigned. PMID 3984386.
- 6-beta-OH-gliclazide-glucuronide [endoplasmic reticulum] <=> 6-beta-OH-gliclazide-glucuronide [cytosol]. 6BHGLZGLCitr, no gene assigned.
- H+ + NADPH + O2 + Gliclazide => H2O + NADP+ + 6-beta-OH-gliclazide in the endoplasmic reticulum. oxidation of gliclazide to 6-beta-OH-gliclazide in hepatocytes (EC 1.14.13.-, 1.14.14.1), encoded by CYP2D6 or CYP2C9 or CYP2C8 or CYP2C19. PMID 18204476, 1794262, 17517049, 8825191, 3984386.
- 6-beta-OH-gliclazide [endoplasmic reticulum] <=> 6-beta-OH-gliclazide [cytosol]. 6BHGLZitr, no gene assigned.
- ATP [cytosol] + H2O [cytosol] + 7-alpha-OH-gliclazide [cytosol] => ADP [cytosol] + H+ [cytosol] + Pi [cytosol] + 7-alpha-OH-gliclazide [extracellular]. excretion of 7-alpha-OH-gliclazide into bile, no gene assigned. PMID 1794262.
- 7-alpha-OH-gliclazide [cytosol] <=> 7-alpha-OH-gliclazide [extracellular]. excretion of 7-alpha-OH-gliclazide into hepatic vein, no gene assigned. PMID 8825191.
- H+ + NADPH + O2 + Gliclazide => H2O + NADP+ + 7-alpha-OH-gliclazide in the endoplasmic reticulum. oxidation of gliclazide to 7-alpha-OH-gliclazide in hepatocytes, no gene assigned. PMID 18204476, 1794262, 17517049, 8825191, 3984386.
- 7-alpha-OH-gliclazide [endoplasmic reticulum] <=> 7-alpha-OH-gliclazide [cytosol]. 7AHGLZitr, no gene assigned.
- ATP [cytosol] + H2O [cytosol] + 7-beta-OH-gliclazide [cytosol] => ADP [cytosol] + H+ [cytosol] + Pi [cytosol] + 7-beta-OH-gliclazide [extracellular]. excretion of 7-beta-OH-gliclazide into bile, no gene assigned. PMID 1794262.
- 7-beta-OH-gliclazide [cytosol] <=> 7-beta-OH-gliclazide [extracellular]. excretion of 7-beta-OH-gliclazide into hepatic vein, no gene assigned. PMID 8825191.
- ATP [cytosol] + H2O [cytosol] + 7-beta-OH-gliclazide-glucuronide [cytosol] => ADP [cytosol] + H+ [cytosol] + Pi [cytosol] + 7-beta-OH-gliclazide-glucuronide [extracellular]. excretion of 7-beta-OH-gliclazide-glucuronide into bile, no gene assigned. PMID 1794262.
- 7-beta-OH-gliclazide-glucuronide [cytosol] <=> 7-beta-OH-gliclazide-glucuronide [extracellular]. excretion of 7-beta-OH-gliclazide-glucuronide into hepatic vein, no gene assigned. PMID 8825191.
- UDP-glucuronate + 7-beta-OH-gliclazide => H+ + UDP + 7-beta-OH-gliclazide-glucuronide in the endoplasmic reticulum. glucuronidation of 7-beta-OH-gliclazide-glucuronide in hepatocytes, no gene assigned. PMID 3984386.
- 7-beta-OH-gliclazide-glucuronide [endoplasmic reticulum] <=> 7-beta-OH-gliclazide-glucuronide [cytosol]. 7BHGLZGLCitr, no gene assigned.
- H+ + NADPH + O2 + Gliclazide => H2O + NADP+ + 7-beta-OH-gliclazide in the endoplasmic reticulum. oxidation of gliclazide to 7-beta-OH-gliclazide in hepatocytes (EC 1.14.13.-, 1.14.14.1), encoded by CYP2C9 or CYP2C8 or CYP2C19. PMID 18204476, 1794262, 17517049, 8825191, 3984386.
- 7-beta-OH-gliclazide [endoplasmic reticulum] <=> 7-beta-OH-gliclazide [cytosol]. 7BHGLZitr, no gene assigned.
- ATP [cytosol] + H2O [cytosol] + acetaminophen/paracetamol [cytosol] => ADP [cytosol] + H+ [cytosol] + Pi [cytosol] + acetaminophen/paracetamol [extracellular]. efflux of acetaminophen by P-gp from the enterocytes into lumen (EC 3.6.3.44), encoded by ABCB1. PMID 16930294, 20955690.
- acetaminophen/paracetamol [extracellular] <=> acetaminophen/paracetamol [cytosol]. uptake of acetaminophen by enterocytes, no gene assigned. PMID 8165189, 34689.
- acetaminophen/paracetamol [cytosol] <=> acetaminophen/paracetamol [endoplasmic reticulum]. ACMPitr, no gene assigned.
- UDP-glucuronate + acetaminophen/paracetamol => H+ + UDP + Acetaminophen glucuronide in the endoplasmic reticulum. glucuronidation of acetaminophen in hepatocytes (EC 2.4.1.17), encoded by UGT1A6 or UGT1A9 or UGT1A1. PMID 11714888, 11215692.
- Acetaminophen glucuronide [endoplasmic reticulum] <=> Acetaminophen glucuronide [cytosol]. ACMPGLUitr, no gene assigned.
- ATP [cytosol] + H2O [cytosol] + Acetaminophen glucuronide [cytosol] => ADP [cytosol] + H+ [cytosol] + Pi [cytosol] + Acetaminophen glucuronide [extracellular]. efflux of acetaminophen-glucuronide-conjugate from enterocytes into portal blood, encoded by ABCC3. https://link.springer.com/chapter/10.1007/978-1-4419-0840-7_2
- ATP [cytosol] + H2O [cytosol] + Acetaminophen glucuronide [extracellular] => ADP [cytosol] + H+ [cytosol] + Pi [cytosol] + Acetaminophen glucuronide [cytosol]. uptake of acetaminophen-glucuronide-conjugate by the hepatocytes, encoded by ABCC3. https://link.springer.com/chapter/10.1007/978-1-4419-0840-7_2
- H+ + NADPH + O2 + acetaminophen/paracetamol => 2 H2O + NADP+ + NAPQI in the endoplasmic reticulum. NAPQIhr, no gene assigned.
- 5 H+ + 6 NADPH + O2 + SAM + NAPQI + PAPS => 5 H2O + 6 NADP+ + SAH + thiomethyl-conjugate-acetaminophen + PAP in the endoplasmic reticulum. TMACMPhr, no gene assigned.
- UDP-glucuronate + thiomethyl-conjugate-acetaminophen => H+ + UDP + glucuronide-thiomethyl-acetaminophen conjugate in the endoplasmic reticulum. glucuronidation of thiomethyl-acetaminophen conjugate in hepatocytes, no gene assigned. PMID 1026559.
- H+ + NADPH + O2 + thiomethyl-conjugate-acetaminophen => H2O + NADP+ + thiomethyl-sulphoxide-conjugate-acetaminophen in the endoplasmic reticulum. formation of thiomethyl-sulphoxide-conjugate of acetaminophen in hepatocytes, no gene assigned. PMID 11215692.
- UDP-glucuronate + thiomethyl-sulphoxide-conjugate-acetaminophen => H+ + UDP + thiomethyl-sulphoxide-acetaminophen-glucuronide in the endoplasmic reticulum. glucuronidation of thiomethyl-sulphoxide-conjugate of acetaminophen in hepatocytes, no gene assigned. PMID 1026559.
- thiomethyl-sulphoxide-conjugate-acetaminophen [endoplasmic reticulum] <=> thiomethyl-sulphoxide-conjugate-acetaminophen [cytosol]. THSACMPitr, no gene assigned.
- thiomethyl-conjugate-acetaminophen [endoplasmic reticulum] <=> thiomethyl-conjugate-acetaminophen [cytosol]. TMACMPitr, no gene assigned.
- ATP [cytosol] + H2O [cytosol] + acetaminophen/paracetamol [extracellular] => ADP [cytosol] + H+ [cytosol] + Pi [cytosol] + acetaminophen/paracetamol [cytosol]. uptake of acetaminophen by the hepatocytes, encoded by ABCC3. https://link.springer.com/chapter/10.1007/978-1-4419-0840-7_2
- acetaminophen-glutathione-conjugate [extracellular] <=> acetaminophen-glutathione-conjugate [cytosol]. uptake of acetaminophen-glutathione-conjugate into the enterocytes, no gene assigned. PMID 533560.
- ATP [cytosol] + H2O [cytosol] + acetaminophen-glutathione-conjugate [cytosol] => ADP [cytosol] + H+ [cytosol] + Pi [cytosol] + acetaminophen-glutathione-conjugate [extracellular]. efflux of acetaminophen-glutathione-conjugate from enterocytes into portal blood, encoded by ABCC3. https://link.springer.com/chapter/10.1007/978-1-4419-0840-7_2
- ATP [cytosol] + H2O [cytosol] + acetaminophen-glutathione-conjugate [extracellular] => ADP [cytosol] + H+ [cytosol] + Pi [cytosol] + acetaminophen-glutathione-conjugate [cytosol]. uptake of acetaminophen-glutathione-conjugate by the hepatocytes, encoded by ABCC3. https://link.springer.com/chapter/10.1007/978-1-4419-0840-7_2
- acetaminophen-glutathione-conjugate [cytosol] <=> acetaminophen-glutathione-conjugate [endoplasmic reticulum]. ACMPGLUTitr, no gene assigned.
- acetaminophen-glutathione-conjugate => glutamate + cysteine-conjugate-acetaminophen + glycine in the endoplasmic reticulum. ACMPGLUTTRsc, no gene assigned.
- glycine [endoplasmic reticulum] <=> glycine [cytosol]. GLYitr, no gene assigned.
- cysteine-conjugate-acetaminophen [endoplasmic reticulum] <=> cysteine-conjugate-acetaminophen [cytosol]. CYSACMPitr, no gene assigned.
- acetyl-CoA + cysteine-conjugate-acetaminophen => CoA + H+ + acetaminophen-mercapturate-conjugate/N-acetyl-cysteine-acetaminophen in the cytosol. acetylation of cysteine-conjugate-acetaminophen in hepatocytes, no gene assigned. PMID 11215692.
- ATP [cytosol] + H2O [cytosol] + acetaminophen-mercapturate-conjugate/N-acetyl-cysteine-acetaminophen [cytosol] => ADP [cytosol] + H+ [cytosol] + Pi [cytosol] + acetaminophen-mercapturate-conjugate/N-acetyl-cysteine-acetaminophen [extracellular]. efflux of acetaminophen-mercapturate-conjugate from enterocytes into portal blood, encoded by ABCC3. https://link.springer.com/chapter/10.1007/978-1-4419-0840-7_2
- ATP [cytosol] + H2O [cytosol] + acetaminophen-mercapturate-conjugate/N-acetyl-cysteine-acetaminophen [extracellular] => ADP [cytosol] + H+ [cytosol] + Pi [cytosol] + acetaminophen-mercapturate-conjugate/N-acetyl-cysteine-acetaminophen [cytosol]. uptake of acetaminophen-mercapturate-conjugate by the hepatocytes, encoded by ABCC3. https://link.springer.com/chapter/10.1007/978-1-4419-0840-7_2
- ATP [cytosol] + H2O [cytosol] + cysteine-conjugate-acetaminophen [cytosol] => ADP [cytosol] + H+ [cytosol] + Pi [cytosol] + cysteine-conjugate-acetaminophen [extracellular]. efflux of cysteine-conjugate-acetaminophen into hepatic vein, no gene assigned. PMID 1026559, 11215692.
- H+ + NADPH + O2 + AM1 (cyclosporine) => H2O + NADP+ + AM19 (cyclosporine) in the endoplasmic reticulum. alternative pathway for formation of AM19 from AM1 in hepatocytes (EC 1.14.13.-, 1.14.14.1), encoded by CYP3A5 or CYP3A4. PMID 8595701.
- AM19 (cyclosporine) [endoplasmic reticulum] <=> AM19 (cyclosporine) [cytosol]. AM19CSitr, no gene assigned.
- ATP [cytosol] + H2O [cytosol] + AM19 (cyclosporine) [cytosol] => ADP [cytosol] + H+ [cytosol] + Pi [cytosol] + AM19 (cyclosporine) [extracellular]. efflux of AM19-cyclosporine into bile, no gene assigned. PMID 8361996, 8595701, 3276417, 1788988. https://link.springer.com/chapter/10.1007/978-1-4419-0840-7_2
- AM19 (cyclosporine) [cytosol] <=> AM19 (cyclosporine) [extracellular]. efflux of AM19-cyclosporine into hepatic vein, no gene assigned. PMID 8361996, 8595701, 3276417, 1788988. https://link.springer.com/chapter/10.1007/978-1-4419-0840-7_2
- H+ + NADPH + O2 + AM9 (cyclosporine) => H2O + NADP+ + AM19 (cyclosporine) in the endoplasmic reticulum. oxidation of AM9 to AM19 (cyclosporine) in hepatocytes, no gene assigned. PMID 8361996, 2568911, 10503812.
- H+ + SAH + AM1A (cyclosporine) => SAM + AM1A4N (cyclosporine) in the cytosol. demethylation of AM1A to AM1A4N in hepatocytes, no gene assigned. PMID 8361996, 2568911, 10503812.
- ATP [cytosol] + H2O [cytosol] + AM1A4N (cyclosporine) [cytosol] => ADP [cytosol] + H+ [cytosol] + Pi [cytosol] + AM1A4N (cyclosporine) [extracellular]. efflux of AM1A4N-cyclosporine into bile, no gene assigned. PMID 1788988, 8361996, 8595701, 3276417. https://link.springer.com/chapter/10.1007/978-1-4419-0840-7_2
- O2 + AM1c (cyclosporine) => H+ + H2O + AM1Ac (cyclosporine) in the endoplasmic reticulum. oxidation of AM1c to AM1Ac in hepatocytes (alternative mechanism), no gene assigned. PMID 8595701, 8361996.
- NADPH + O2 + AM1AL (cyclosporine) => H2O + NADP+ + AM1A (cyclosporine) in the endoplasmic reticulum. formation of AM1A-cyclosporine in hepatocytes, no gene assigned. PMID 8361996, 2568911, 10503812.
- AM1A (cyclosporine) [endoplasmic reticulum] <=> AM1A (cyclosporine) [cytosol]. AM1ACSitr, no gene assigned.
- ATP [cytosol] + H2O [cytosol] + AM1A (cyclosporine) [cytosol] => ADP [cytosol] + H+ [cytosol] + Pi [cytosol] + AM1A (cyclosporine) [extracellular]. efflux of AM1A-cyclosporine into bile, no gene assigned. PMID 8361996, 8595701, 3276417, 1788988. https://link.springer.com/chapter/10.1007/978-1-4419-0840-7_2
- AM1A (cyclosporine) [cytosol] <=> AM1A (cyclosporine) [extracellular]. efflux of AM1A (cyclosporine) into portal blood, no gene assigned. PMID 8849485, 1389941, 8361996, 8595701.
- NADP+ + AM1 (cyclosporine) => H+ + NADPH + AM1AL (cyclosporine) in the cytosol. formation of AM1AL-cyclosporine in hepatocytes, no gene assigned. PMID 8361996, 2568911, 10503812.
- ATP [cytosol] + H2O [cytosol] + AM1AL (cyclosporine) [cytosol] => ADP [cytosol] + H+ [cytosol] + Pi [cytosol] + AM1AL (cyclosporine) [extracellular]. efflux of AM1AL-cyclosporine into bile, no gene assigned. PMID 1788988, 8361996, 8595701, 3276417. https://link.springer.com/chapter/10.1007/978-1-4419-0840-7_2
- AM1AL (cyclosporine) [cytosol] <=> AM1AL (cyclosporine) [extracellular]. efflux of AM1AL (cyclosporine) into portal blood, no gene assigned. PMID 8849485, 1389941, 8361996, 8595701.
- AM1AL (cyclosporine) [cytosol] <=> AM1AL (cyclosporine) [endoplasmic reticulum]. AM1ALCSitr, no gene assigned.
- H+ + SAH + AM1c9 (cyclosporine) => SAM + AM1c4N9 (cyclosporine) in the cytosol. demethylation of AM1c9 to AM1c4N9 in hepatocytes (alternative mechanism), no gene assigned. PMID 8595701, 8361996.
- ATP [cytosol] + H2O [cytosol] + AM1c4N9 (cyclosporine) [cytosol] => ADP [cytosol] + H+ [cytosol] + Pi [cytosol] + AM1c4N9 (cyclosporine) [extracellular]. efflux of AM1c4N9-cyclosporine into bile, no gene assigned. PMID 1788988, 8361996, 8595701, 3276417. https://link.springer.com/chapter/10.1007/978-1-4419-0840-7_2
- H+ + NADPH + O2 + AM1c (cyclosporine) => H2O + NADP+ + AM1c9 (cyclosporine) in the endoplasmic reticulum. oxidation of AM1c to AM1c9 in hepatocytes (alternative mechanism), no gene assigned. PMID 8595701, 8361996.
- AM1c9 (cyclosporine) [endoplasmic reticulum] <=> AM1c9 (cyclosporine) [cytosol]. AM1C9CSitr, no gene assigned.
- ATP [cytosol] + H2O [cytosol] + AM1c9 (cyclosporine) [cytosol] => ADP [cytosol] + H+ [cytosol] + Pi [cytosol] + AM1c9 (cyclosporine) [extracellular]. efflux of AM1c9-cyclosporine into bile, no gene assigned. PMID 8361996, 8595701, 3276417, 1788988. https://link.springer.com/chapter/10.1007/978-1-4419-0840-7_2
- AM1c9 (cyclosporine) [cytosol] <=> AM1c9 (cyclosporine) [extracellular]. efflux of AM1c9-cyclosporine into hepatic vein, no gene assigned. PMID 8361996, 8595701, 3276417, 1788988. https://link.springer.com/chapter/10.1007/978-1-4419-0840-7_2
- H+ + NADPH + O2 + cyclosporine => H2O + NADP+ + AM1c (cyclosporine) in the endoplasmic reticulum. oxidation of cyclosporine to AM1c in hepatocytes, no gene assigned. PMID 8361996, 2568911, 10503812.
- UDP-glucuronate + AM1c (cyclosporine) => H+ + UDP + AM1c-glucuronide (cyclosporine) in the endoplasmic reticulum. glucuronidation of AM1c in hepatocytes, no gene assigned. PMID 8361996.
- AM1c (cyclosporine) [endoplasmic reticulum] <=> AM1c (cyclosporine) [cytosol]. AM1CCSitr, no gene assigned.
- ATP [cytosol] + H2O [cytosol] + AM1c (cyclosporine) [cytosol] => ADP [cytosol] + H+ [cytosol] + Pi [cytosol] + AM1c (cyclosporine) [extracellular]. efflux of AM1c-cyclosporine into bile, no gene assigned. PMID 8361996, 8595701, 3276417, 1788988. https://link.springer.com/chapter/10.1007/978-1-4419-0840-7_2
- AM1c (cyclosporine) [cytosol] <=> AM1c (cyclosporine) [extracellular]. efflux of AM1c-cyclosporine into hepatic vein, no gene assigned. PMID 8361996, 8595701, 3276417, 1788988. https://link.springer.com/chapter/10.1007/978-1-4419-0840-7_2
- H+ + NADPH + O2 + cyclosporine => H2O + NADP+ + AM1 (cyclosporine) in the endoplasmic reticulum. oxidation of cyclosporine to AM1 in hepatocytes (EC 1.14.13.-, 1.14.14.1), encoded by CYP3A5 or CYP3A4. PMID 8361996, 2568911, 10503812.
- AM1 (cyclosporine) [endoplasmic reticulum] <=> AM1 (cyclosporine) [cytosol]. AM1CSAitr, no gene assigned.
- AM1 (cyclosporine) [cytosol] <=> AM1 (cyclosporine) [extracellular]. efflux of AM1 (cyclosporine) into portal blood, no gene assigned. PMID 8849485, 1389941, 8361996, 8595701.
- ATP [cytosol] + H2O [cytosol] + AM1 (cyclosporine) [cytosol] => ADP [cytosol] + H+ [cytosol] + Pi [cytosol] + AM1 (cyclosporine) [extracellular]. efflux of AM1-cyclosporine into bile, no gene assigned. PMID 8361996, 8595701, 3276417, 1788988. https://link.springer.com/chapter/10.1007/978-1-4419-0840-7_2
- H+ + SAH + AM9 (cyclosporine) => SAM + AM4N9 (cyclosporine) in the cytosol. demethylation of AM9 to AM4N9 in hepatocytes, no gene assigned. PMID 8361996, 2568911, 10503812.
- AM4N9 (cyclosporine) [cytosol] <=> AM4N9 (cyclosporine) [extracellular]. efflux of AM4N9-cyclosporine into hepatic vein, no gene assigned. PMID 8361996, 8595701, 3276417, 1788988. https://link.springer.com/chapter/10.1007/978-1-4419-0840-7_2
- ATP [cytosol] + H2O [cytosol] + AM4N9 (cyclosporine) [cytosol] => ADP [cytosol] + H+ [cytosol] + Pi [cytosol] + AM4N9 (cyclosporine) [extracellular]. efflux of AM4N9-cyclosporine into bile, no gene assigned. PMID 8361996, 8595701, 3276417, 1788988. https://link.springer.com/chapter/10.1007/978-1-4419-0840-7_2
- AM4N9 (cyclosporine) [endoplasmic reticulum] <=> AM4N9 (cyclosporine) [cytosol]. AM4N9CSitr, no gene assigned.
- H+ + NADPH + O2 + AM4N (cyclosporine) => H2O + NADP+ + AM4N9 (cyclosporine) in the endoplasmic reticulum. oxidation of AM4N to AM4N9 in hepatocytes, no gene assigned. PMID 8361996, 2568911, 10503812.
- H+ + SAH + cyclosporine => SAM + AM4N (cyclosporine) in the cytosol. demethylation of cyclosporine to AM4N in hepatocytes, no gene assigned. PMID 8361996, 2568911, 10503812.
- ATP [cytosol] + H2O [cytosol] + AM4N (cyclosporine) [cytosol] => ADP [cytosol] + H+ [cytosol] + Pi [cytosol] + AM4N (cyclosporine) [extracellular]. efflux of AM4N-cyclosporine into bile, no gene assigned. PMID 8361996, 8595701, 3276417, 1788988. https://link.springer.com/chapter/10.1007/978-1-4419-0840-7_2
- AM4N (cyclosporine) [cytosol] <=> AM4N (cyclosporine) [extracellular]. efflux of AM4N (cyclosporine) into portal blood, no gene assigned. PMID 8849485, 1389941, 8361996, 8595701.
- AM4N (cyclosporine) [cytosol] <=> AM4N (cyclosporine) [endoplasmic reticulum]. AM4NCSitr, no gene assigned.
- H+ + NADPH + O2 + cyclosporine => H2O + NADP+ + AM9 (cyclosporine) in the endoplasmic reticulum. oxidation of cyclosporine to AM9 in hepatocytes (EC 1.14.13.-, 1.14.14.1), encoded by CYP3A5 or CYP3A4. PMID 8361996, 2568911, 10503812.
- AM9 (cyclosporine) [endoplasmic reticulum] <=> AM9 (cyclosporine) [cytosol]. AM9CSAitr, no gene assigned.
- ATP [cytosol] + H2O [cytosol] + AM9 (cyclosporine) [cytosol] => ADP [cytosol] + H+ [cytosol] + Pi [cytosol] + AM9 (cyclosporine) [extracellular]. efflux of AM9-cyclosporine into bile, no gene assigned. PMID 8361996, 8595701, 3276417, 1788988. https://link.springer.com/chapter/10.1007/978-1-4419-0840-7_2
- AM9 (cyclosporine) [cytosol] <=> AM9 (cyclosporine) [extracellular]. efflux of AM9 (cyclosporine) into portal blood, no gene assigned. PMID 8849485, 1389941, 8361996, 8595701.
- ATP [cytosol] + H2O [cytosol] + carboxy-gliclazide [cytosol] => ADP [cytosol] + H+ [cytosol] + Pi [cytosol] + carboxy-gliclazide [extracellular]. excretion of carboxy-gliclazide into bile, no gene assigned. PMID 1794262.
- carboxy-gliclazide [cytosol] <=> carboxy-gliclazide [extracellular]. excretion of carboxy-gliclazide into hepatic vein, no gene assigned. PMID 8825191.
- O2 + Methyl-hydroxy-gliclazide => H+ + H2O + carboxy-gliclazide in the endoplasmic reticulum. oxidation of methyl-hydroxy-gliclazide to carboxy-gliclazide in hepatocytes, no gene assigned. PMID 18204476, 1794262, 17517049, 8825191, 3984386.
- carboxy-gliclazide [endoplasmic reticulum] <=> carboxy-gliclazide [cytosol]. CRGLZitr, no gene assigned.
- cyclosporine [extracellular] <=> cyclosporine [cytosol]. uptake of cyclosporine by the enterocytes, no gene assigned. PMID 1540489.
- ATP [cytosol] + H2O [cytosol] + cyclosporine [cytosol] => ADP [cytosol] + H+ [cytosol] + Pi [cytosol] + cyclosporine [extracellular]. efflux of cyclosporine by P-gp from the enterocytes into lumen (EC 3.6.3.44), encoded by ABCB1. PMID 20103563.
- cyclosporine [cytosol] <=> cyclosporine [endoplasmic reticulum]. CSAitr, no gene assigned.
- ATP [cytosol] + H2O [cytosol] + dehydro-gliclazide [cytosol] => ADP [cytosol] + H+ [cytosol] + Pi [cytosol] + dehydro-gliclazide [extracellular]. excretion of dehydro-gliclazide into bile, no gene assigned. PMID 1794262.
- dehydro-gliclazide [cytosol] <=> dehydro-gliclazide [extracellular]. excretion of dehydro-gliclazide into hepatic vein, no gene assigned. PMID 8825191.
- NADP+ + Gliclazide => H+ + NADPH + dehydro-gliclazide in the cytosol. dehydrogenation of gliclazide to dehydro-gliclazide in hepatocytes, no gene assigned. PMID 8825191.
- 3 H+ + O2 + 3 SAH + Tacrolimus => 3 SAM + 31-O-Desmethyl,19-Hydroxy,37, 39-Epoxy-tacrolimus in the endoplasmic reticulum. formation of epoxy derivative of tacrolimus in hepatocytes, no gene assigned. PMID 12190331, 7536652, 17965516, 16501005.
- ATP [cytosol] + H2O [cytosol] + Gliclazide [cytosol] => ADP [cytosol] + H+ [cytosol] + Pi [cytosol] + Gliclazide [extracellular]. excretion of gliclazide into bile, no gene assigned. PMID 1794262.
- Gliclazide [extracellular] <=> Gliclazide [cytosol]. uptake of gliclazide into enterocytes, no gene assigned. PMID 18844675, 1794262.
- Gliclazide [cytosol] <=> Gliclazide [endoplasmic reticulum]. GLZitr, no gene assigned.
- H+ + NADPH + O2 + Gliclazide => H2O + NADP+ + Methyl-hydroxy-gliclazide in the endoplasmic reticulum. oxidation of gliclazide to methyl-hydroxy-gliclazide in hepatocytes (EC 1.14.13.-, 1.14.14.1), encoded by CYP2C18 or CYP2C9 or CYP2C19. PMID 18204476, 1794262, 17517049, 8825191, 3984386.
- Methyl-hydroxy-gliclazide [endoplasmic reticulum] <=> Methyl-hydroxy-gliclazide [cytosol]. MHGLZitr, no gene assigned.
- ATP [cytosol] + H2O [cytosol] + Methyl-hydroxy-gliclazide [cytosol] => ADP [cytosol] + H+ [cytosol] + Pi [cytosol] + Methyl-hydroxy-gliclazide [extracellular]. excretion of Methyl-hydroxy-gliclazide into bile, no gene assigned. PMID 1794262.
- Methyl-hydroxy-gliclazide [cytosol] <=> Methyl-hydroxy-gliclazide [extracellular]. excretion of Methyl-hydroxy-gliclazide into hepatic vein, no gene assigned. PMID 8825191.
- ATP + lovastatin-hydroxyacid form => AMP + PPi + lovastatin lactone form in the cytosol. reconversion of open acid form to lactone form of lovastatin, no gene assigned. PMID 11560866, 7905377, 11950779.
- H2O + lovastatin lactone form => H+ + lovastatin-hydroxyacid form in the cytosol. conversion of pro-durg lovastatin to active hydroxyacid form in hepatocytes (EC 3.1.1.2), encoded by PON3. PMID 9929499, 15772423, 1929403.
- ATP [cytosol] + H2O [cytosol] + lovastatin-hydroxyacid form [cytosol] => ADP [cytosol] + H+ [cytosol] + Pi [cytosol] + lovastatin-hydroxyacid form [extracellular]. efflux of lovastatin acid by P-gp from the enterocytes into lumen (EC 3.6.3.44), encoded by ABCB1. PMID 20103563.
- lovastatin-hydroxyacid form [cytosol] <=> lovastatin-hydroxyacid form [endoplasmic reticulum]. LVSTACIDitr, no gene assigned.
- H+ + NADPH + O2 + lovastatin-hydroxyacid form => H2O + NADP+ + 6'-beta-hydroxy-lovastatin-acid form in the endoplasmic reticulum. hydroxylation of lovastatin-hydroxyacid form to 6-beta-hydroxy-lovastatin-acid form (EC 1.14.13.-, 1.14.14.1), encoded by CYP3A5 or CYP2C8 or CYP3A4. PMID 15998357.
- H+ + NADPH + O2 + lovastatin-hydroxyacid form => 2 H2O + NADP+ + 6'-exomethylene-lovastatin-acid form in the endoplasmic reticulum. hydroxylation of lovastatin-hydroxyacid form to 6-beta-hydroxy-lovastatin-acid form (EC 1.14.13.-, 1.14.14.1), encoded by CYP3A5 or CYP2C8 or CYP3A4. PMID 15998357.
- ATP [cytosol] + H2O [cytosol] + lovastatin lactone form [cytosol] => ADP [cytosol] + H+ [cytosol] + Pi [cytosol] + lovastatin lactone form [extracellular]. efflux of lovastatin lactone by P-gp from the enterocytes into lumen (EC 3.6.3.44), encoded by ABCB1. PMID 20103563.
- lovastatin lactone form [extracellular] <=> lovastatin lactone form [cytosol]. uptake of lovastatin by enterocytes, no gene assigned. PMID 16714062.
- lovastatin lactone form [cytosol] <=> lovastatin lactone form [endoplasmic reticulum]. LVSTitr, no gene assigned.
- H+ + NADPH + O2 + lovastatin lactone form => H2O + NADP+ + 3''-hydroxy-lovastatin lactone form in the endoplasmic reticulum. oxidation of lovastatin to 3-hydroxy-lovastatin in hepatocytes (EC 1.14.13.-, 1.14.14.1), encoded by CYP3A5 or CYP2C8 or CYP3A4. PMID 1929403, 15998357, 11029845.
- 3''-hydroxy-lovastatin lactone form [endoplasmic reticulum] <=> 3''-hydroxy-lovastatin lactone form [cytosol]. 3HLVSTitr, no gene assigned.
- H+ + NADPH + O2 + lovastatin lactone form => H2O + NADP+ + 6'-beta-hydroxy-lovastatin lactone form in the endoplasmic reticulum. oxidation of lovastatin to 6-beta-hydroxy-lovastatin in hepatocytes (EC 1.14.13.-, 1.14.14.1), encoded by CYP3A5 or CYP2C8 or CYP3A4. PMID 1929403, 15998357, 11029845.
- H+ + NADPH + O2 + lovastatin lactone form => 2 H2O + NADP+ + 6'-exomethylene-lovastatin lactone form in the endoplasmic reticulum. oxidation of lovastatin to 6-exomethylene-lovastatin in hepatocytes (EC 1.14.13.-, 1.14.14.1), encoded by CYP3A5 or CYP2C8 or CYP3A4. PMID 1929403, 15998357, 11029845.
- Midazolam-glucuronide [cytosol] <=> Midazolam-glucuronide [extracellular]. efflux of midazolam-glucuronide into hepatic vein, no gene assigned. PMID 18256203, 7199324.
- Midazolam [extracellular] <=> Midazolam [cytosol]. uptake of midazolam by enterocytes, no gene assigned. PMID 17498391.
- ATP [cytosol] + H2O [cytosol] + Midazolam [cytosol] => ADP [cytosol] + H+ [cytosol] + Pi [cytosol] + Midazolam [extracellular]. efflux of midazolam by P-gp from the enterocytes into lumen (EC 3.6.3.44), encoded by ABCB1. PMID 12751631.
- Midazolam [cytosol] <=> Midazolam [endoplasmic reticulum]. MDZitr, no gene assigned.
- UDP-glucuronate + Midazolam => UDP + Midazolam-glucuronide in the endoplasmic reticulum. MDZGLChr, no gene assigned.
- Midazolam-glucuronide [endoplasmic reticulum] <=> Midazolam-glucuronide [cytosol]. MDZGLCitr, no gene assigned.
- Tacrolimus [extracellular] <=> Tacrolimus [cytosol]. uptake of tacrolimus by enterocytes, no gene assigned. PMID 12676880.
- ATP [cytosol] + H2O [cytosol] + Tacrolimus [cytosol] => ADP [cytosol] + H+ [cytosol] + Pi [cytosol] + Tacrolimus [extracellular]. efflux of tacrolimus into intestinal lumen by P-gp, encoded by ABCB1. https://link.springer.com/chapter/10.1007/978-1-4419-0840-7_2
- Tacrolimus [cytosol] <=> Tacrolimus [endoplasmic reticulum]. TACRitr, no gene assigned.